SRR9206137.asm1 (Gibbons-Lab/2021_microbiome_course_data): Oxidoreduction of electron transfer metabolites
Organism: an organism or community that the file does not name
3 reactions and 5 genes.
The model file names no subsystems; reactions are grouped by the subsystem or pathway that their identifiers have in BiGG, VMH, KEGG or MetaCyc, so a group may be only a fragment of its pathway.

reaction | equation | compartment | EC | gene rule | PMID
FNRR3 | Oxidized ferredoxin + Hydrogen -> Reduced ferredoxin + 2 H+ | cytosol | - | k141_104_8 or k141_10_116 | -
NADH6: NADH dehydrogenase (ubiquinone-8 & 3.5 protons) | 4.5 H+ [cytosol] + NADH [cytosol] + Ubiquinone-8 [cytosol] -> 3.5 H+ [extracellular space] + NAD+ [cytosol] + Ubiquinol-8 [cytosol] | several | 1.6.5.3 | k141_10_115 and k141_10_116 and k141_10_117 | -
SSCOARy: Succinyl-coA reductase (NADPH) | H+ + NADPH + Succinyl-CoA <-> CoA + NADP+ + Succinic semialdehyde | cytosol | 1.2.1.76 | k141_63_13 | -

Genes: k141_104_8, k141_10_116, k141_10_115, k141_10_117, k141_63_13